Cardiolipin Biosynthesis CL(a-13:0/i-13:0/i-22:0/a-15:0)[rac] (SMP0380082)

Organism: Homo sapiens
Category: Metabolite Pathway / Metabolic

Summary:
Cardiolipin (CL) is an important component of the inner mitochondrial membrane where it constitutes about 20% of the total lipid composition. It is essential for the optimal function of numerous enzymes that are involved in mitochondrial energy metabolism (Wikipedia). Cardiolipin biosynthesis occurs mainly in the mitochondria, but there also exists an alternative synthesis route for CDP-diacylglycerol that takes place in the endoplasmic reticulum. This second route may supplement this pathway. All membrane-localized enzymes are coloured dark green in the image. First, dihydroxyacetone phosphate (or glycerone phosphate) from glycolysis is used by the cytosolic enzyme glycerol-3-phosphate dehydrogenase [NAD(+)] to synthesize sn-glycerol 3-phosphate. Second, the mitochondrial outer membrane enzyme glycerol-3-phosphate acyltransferase esterifies an acyl-group to the sn-1 position of sn-glycerol 3-phosphate to form 1-acyl-sn-glycerol 3-phosphate (lysophosphatidic acid or LPA). Third, the enzyme 1-acyl-sn-glycerol-3-phosphate acyltransferase converts LPA into phosphatidic acid (PA or 1,2-diacyl-sn-glycerol 3-phosphate) by esterifying an acyl-group to the sn-2 position of the glycerol backbone. PA is then transferred to the inner mitochondrial membrane to continue cardiolipin synthesis. Fourth, magnesium-dependent phosphatidate cytidylyltransferase catalyzes the conversion of PA into CDP-diacylglycerol. Fifth, CDP-diacylglycerol--glycerol-3-phosphate 3-phosphatidyltransferase synthesizes phosphatidylglycerophosphate (PGP). Sixth, phosphatidylglycerophosphatase and protein-tyrosine phosphatase dephosphorylates PGP to form phosphatidylglycerol (PG). Last, cardiolipin synthase catalyzes the synthesis of cardiolipin by transferring a phosphatidyl group from a second CDP-diacylglycerol to PG. It requires a divalent metal cation cofactor.

Reactions among these elements:
1. Dihydroxyacetone phosphate + NADH => Glycerol 3-phosphate + NAD; catalysed by Glycerol-3-phosphate dehydrogenase [NAD(+)], cytoplasmic (GPD1)
2. Anteisotridecanoyl-CoA + Glycerol 3-phosphate => Coenzyme A + LysoPA(a-13:0/0:0); catalysed by Glycerol-3-phosphate acyltransferase (GPAM)
3. LysoPA(a-13:0/0:0) + Isotridecanoyl-CoA => PA(a-13:0/i-13:0) + Coenzyme A; catalysed by 1-Acyl-sn-glycerol-3-phosphate acyltransferase epsilon (AGPAT5)
4. Cytidine triphosphate + PA(a-13:0/i-13:0) => Pyrophosphate + CDP-DG(a-13:0/i-13:0); catalysed by Phosphatidate cytidylyltransferase 2 (CDS2)
5. CDP-DG(a-13:0/i-13:0) + Glycerol 3-phosphate => PGP(a-13:0/i-13:0) + Cytidine monophosphate; catalysed by CDP-diacylglycerol--glycerol-3-phosphate 3-phosphatidyltransferase, mitochondrial (PGS1)

Proteins:
Glycerol-3-phosphate dehydrogenase [NAD(+)], cytoplasmic (GPD1, P21695); 1-Acyl-sn-glycerol-3-phosphate acyltransferase epsilon (AGPAT5, Q9NUQ2); Phosphatidate cytidylyltransferase 2 (CDS2, O95674); CDP-diacylglycerol--glycerol-3-phosphate 3-phosphatidyltransferase, mitochondrial (PGS1, Q32NB8); Phosphatidylglycerophosphatase and protein-tyrosine phosphatase 1 (PTPMT1, Q8WUK0); Cardiolipin synthase (CRLS1, Q9UJA2)

Metabolites:
Anteisotridecanoyl-CoA; CDP-DG(a-13:0/i-13:0); CDP-DG(i-22:0/a-15:0); Cytidine monophosphate; Cytidine triphosphate; Dihydroxyacetone phosphate; Glycerol 3-phosphate; Isotridecanoyl-CoA; LysoPA(a-13:0/0:0); NAD; NADH; PA(a-13:0/i-13:0); PG(16:0/16:0); PGP(a-13:0/i-13:0)

References:
PMID 16678169, PMID 21173190, PMID 18238778, PMID 24549054, PMID 7772607, PMID 14702039, PMID 17974005